1496.5991.PATRIC.KEGGprot.bhi (csbl/cdifficile_diet_interactions): Chlorocyclohexane and chlorobenzene degradation
Organism: an organism or community that the file does not name
7 reactions and 4 genes.
The model file names no subsystems; reactions are grouped by the subsystem or pathway that their identifiers have in BiGG, VMH, KEGG or MetaCyc, so a group may be only a fragment of its pathway.
Identifiers like pla:Plav_2252 are KEGG genes, often of other species, which seem to stand in for this genome's matching genes.

1. 4-carboxymethylenebut-2-en-4-olide lactonohydrolase (rxn38509_c), EC 3.1.1.45
   trans-4-Carboxymethylenebut-2-en-4-olide + H2O <=> Maleylacetate + H+  (cytosol)
   Genes: pla:Plav_2252 or mgy:MGMSRv2__3679

2. 4-Carboxymethylenebut-2-en-4-olide lactonohydrolase (rxn38059_c), EC 3.1.1.45
   4-Carboxymethylenebut-2-en-4-olide + H2O <=> H+ + Maleylacetate  (cytosol)
   Genes: pla:Plav_2252 or mgy:MGMSRv2__3679

3. 4-carboxymethylenebut-2-en-4-olide lactonohydrolase (rxn04650_c), EC 3.1.1.45
   2,5-Dichloro-carboxymethylenebut-2-en-4-olide + H2O => 2,5-Dichloro-4-oxohex-2-enedioate + H+  (cytosol)
   Genes: pla:Plav_2252 or mgy:MGMSRv2__3679

4. 2,3,5-trichlorodienelactone lactonohydrolase (rxn15998_c), EC 3.1.1.45
   2,3,5-Trichlorodienelactone + H2O => 2,3,5-Trichloromaleylacetate + H+  (cytosol)
   Genes: pla:Plav_2252 or mgy:MGMSRv2__3679

5. Chloroacetic acid halidohydrolase (rxn03599_c), EC 3.8.1.2, 3.8.1.3
   Chloroacetic acid + H2O <=> H+ + Cl- + Glycolate  (cytosol)
   Genes: cdf:CD630_17350

6. rxn03691 (rxn03691_c), EC 5.5.1.1
   3-Chloro-cis,cis-muconate + H+ <=> Protoanemonin + CO2 + Cl-  (cytosol)
   Genes: bkw:BkAM31D_16425

7. Protoanemonin lactonohydrolase (rxn03800_c), EC 3.1.1.45
   Protoanemonin + H2O <=> cis-Acetylacrylate + H+  (cytosol)
   Genes: pla:Plav_2252 or mgy:MGMSRv2__3679

Genes: pla:Plav_2252, mgy:MGMSRv2__3679, cdf:CD630_17350, bkw:BkAM31D_16425